# Cardiolipin Biosynthesis CL(16:1(9Z)/14:0/18:0/18:2(9Z,12Z)) (SMP0283709)

Organism: Mus musculus
Category: Metabolite Pathway / Metabolic

## Description
Cardiolipin (CL) is an important component of the inner mitochondrial membrane where it constitutes about 20% of the total lipid composition. It is essential for the optimal function of numerous enzymes that are involved in mitochondrial energy metabolism (Wikipedia). Cardiolipin biosynthesis occurs mainly in the mitochondria, but there also exists an alternative synthesis route for CDP-diacylglycerol that takes place in the endoplasmic reticulum. This second route may supplement this pathway. All membrane-localized enzymes are coloured dark green in the image. First, dihydroxyacetone phosphate (or glycerone phosphate) from glycolysis is used by the cytosolic enzyme glycerol-3-phosphate dehydrogenase [NAD(+)] to synthesize sn-glycerol 3-phosphate. Second, the mitochondrial outer membrane enzyme glycerol-3-phosphate acyltransferase esterifies an acyl-group to the sn-1 position of sn-glycerol 3-phosphate to form 1-acyl-sn-glycerol 3-phosphate (lysophosphatidic acid or LPA). Third, the enzyme 1-acyl-sn-glycerol-3-phosphate acyltransferase converts LPA into phosphatidic acid (PA or 1,2-diacyl-sn-glycerol 3-phosphate) by esterifying an acyl-group to the sn-2 position of the glycerol backbone. PA is then transferred to the inner mitochondrial membrane to continue cardiolipin synthesis. Fourth, magnesium-dependent phosphatidate cytidylyltransferase catalyzes the conversion of PA into CDP-diacylglycerol. Fifth, CDP-diacylglycerol--glycerol-3-phosphate 3-phosphatidyltransferase synthesizes phosphatidylglycerophosphate (PGP). Sixth, phosphatidylglycerophosphatase and protein-tyrosine phosphatase dephosphorylates PGP to form phosphatidylglycerol (PG). Last, cardiolipin synthase catalyzes the synthesis of cardiolipin by transferring a phosphatidyl group from a second CDP-diacylglycerol to PG. It requires a divalent metal cation cofactor.

## Reactions among these elements
1. Dihydroxyacetone phosphate + NADH => Glycerol 3-phosphate + NAD; catalysed by Glycerol-3-phosphate dehydrogenase [NAD(+)], cytoplasmic (Gpd1)

## Proteins
Glycerol-3-phosphate dehydrogenase [NAD(+)], cytoplasmic (Gpd1, P13707); Glycerol-3-phosphate dehydrogenase [NAD(+)], cytoplasmic (Gpd1, Q5DTS5); 1-Acyl-sn-glycerol-3-phosphate acyltransferase epsilon (Agpat5, Q9D1E8); 1-acyl-sn-glycerol-3-phosphate acyltransferase epsilon (Agpat5, Q8CGN6); Phosphatidate cytidylyltransferase 2 (Cds2, Q99L43); Phosphatidate cytidylyltransferase 2 (Cds2, Q6NSU1); CDP-diacylglycerol--glycerol-3-phosphate 3-phosphatidyltransferase, mitochondrial (Pgs1, Q8BHF7); CDP-diacylglycerol--glycerol-3-phosphate 3-phosphatidyltransferase, mitochondrial (Pgs1, Q8R4R7); Phosphatidylglycerophosphatase and protein-tyrosine phosphatase 1 (Ptpmt1, Q66GT5); Phosphatidylglycerophosphatase and protein-tyrosine phosphatase 1 (Ptpmt1, Q9D622); Glycerol-3-phosphate acyltransferase; Cardiolipin synthase

## Genes in the diagram
Gpam, Crls1

## Metabolites
CDP-DG(16:1(9Z)/14:0); CDP-DG(18:0/18:2(9Z,12Z)); Coenzyme A; Cytidine monophosphate; Cytidine triphosphate; Dihydroxyacetone phosphate; Glycerol 3-phosphate; Hydrogen Ion; LysoPA(16:1(9Z)/0:0); NAD; NADH; PA(16:1(9Z)/14:0); PG(16:0/16:0); PGP(16:1(9Z)/14:0); Phosphate; Pyrophosphate; Tetradecanoyl-CoA ; Water

## References
PMID 3027100, PMID 3755721, PMID 3015943, PMID 1721057, PMID 16682971, PMID 16141072